Bile acid metabolism in Clostridium perfringens SM101
Subsystem of AGORA2 Clostridium perfringens SM101, a genome-scale metabolic model of Clostridium perfringens SM101, version 2.01. It holds 9 reactions.

reaction | equation | compartment | EC | gene rule | PMID
Glycochenodeoxycholate hydrolysis by bile salt hydrolase (EC 3.5.1.24) | glycochenodeoxycholate + H2O => chenodeoxycholate + Glycine + H+ | extracellular space | - | - | -
Glycochenodeoxycholate amidohydrolase | glycochenodeoxycholate + H2O <=> chenodeoxycholate + Glycine + H+ | cytosol | - | - | -
Glycocholate hydrolysis by bile salt hydrolase (EC 3.5.1.24) | glycocholate + H2O => Cholate + Glycine + H+ | extracellular space | - | - | -
Glycodeoxycholate hydrolysis by bile salt hydrolase (EC 3.5.1.24) | Glycodeoxycholic Acid + H2O => deoxycholic acid + Glycine + H+ | extracellular space | - | - | -
Glycolithocholate hydrolysis by bile salt hydrolase (EC 3.5.1.24) | glycolithocholate + H2O => lithocholate + Glycine | extracellular space | - | - | -
Taurochenodeoxycholate hydrolysis by bile salt hydrolase (EC 3.5.1.24, EC 3.5.1.74) | H2O + taurochenodeoxycholate => chenodeoxycholate + H+ + Taurine | extracellular space | - | - | -
Taurocholate hydrolysis by bile salt hydrolase (EC 3.5.1.24) | H2O + taurocholate => Cholate + H+ + Taurine | extracellular space | - | - | -
Taurodeoxycholate hydrolysis by bile salt hydrolase (EC 3.5.1.24) | H2O + Taurodeoxycholic acid => deoxycholic acid + Taurine | extracellular space | - | - | -
Taurolithocholate hydrolysis by bile salt hydrolase (EC 3.5.1.24) | taurolithocholate + H2O => lithocholate + Taurine | extracellular space | - | - | -